AGORA2 Acinetobacter baumannii IS 251: Tyrosine metabolism
Organism: Acinetobacter baumannii IS 251
9 reactions and 15 genes.

reaction | equation | compartment | EC | gene rule | PMID
5CM2HMUDI: 5 carboxymethyl 2 hydroxymuconate delta isomerase | 5-Carboxymethyl-2-hydroxymuconate ⇌ 5-Carboxy-2-oxohept-3-enedioate | cytosol | 5.3.3.10 | ACINIS251_RS06895 | -
L_AROND: Arogenate dehydrogenase (NAD+) | L-Arogenate + NAD+ ⇌ CO2 + NADH + L-tyrosine | cytosol | 1.3.1.43 | 903906.3.1399_23_6.peg | -
TYRTA: Tyrosine Transaminase | 2-Oxoglutarate + L-tyrosine ⇌ 3-(4-hydroxyphenyl)pyruvate + L-glutamate | cytosol | 2.6.1.1, 2.6.1.5, 2.6.1.57, 2.6.1.9 | 903906.3.1419_21.peg or 903906.3.1588_21.peg or 903906.3.1883_21.peg or 903906.3.2440_21.peg or 903906.3.2506_21.peg or 903906.3.28_21.peg or 903906.3.316_16.peg or 903906.3.3530_20.peg or 903906.3.43_21.peg or 903906.3.531_21.peg | -
34HPPOR: 4-Hydroxyphenylpyruvate:Oxygen Oxidoreductase | 3-(4-hydroxyphenyl)pyruvate + O2 → CO2 + homogentisate | cytosol | 1.13.11.27 | ACINIS251_RS16820 | -
IOR3: indolepyruvate ferredoxin oxidoreductase (hydroxyphenylpyvurate) | 3-(4-hydroxyphenyl)pyruvate + CoA + Oxidized ferredoxin + H+ ⇌ CO2 + Reduced ferredoxin + 4-Hydroxyphenylacetyl-CoA | cytosol | 1.2.7.8 | - | -
PACCOAL2r: phenylacetate-CoA ligase (hydroxyphenylacetate) | 4-hydroxyphenylacetate + ATP + CoA ⇌ AMP + 4-Hydroxyphenylacetyl-CoA + Diphosphate | cytosol | 6.2.1.- | - | -
PPND: prephenate dehydrogenase | NAD+ + Prephenate → 3-(4-hydroxyphenyl)pyruvate + CO2 + NADH | cytosol | 1.3.1.12 | 903906.3.1399_23_6.peg | -
PPND2: PrephenateNADP+ oxidoreductase(decarboxylating) | NADP+ + Prephenate → 3-(4-hydroxyphenyl)pyruvate + CO2 + NADPH | cytosol | 1.3.1.13 | ACINIS251_RS11535 | -
TYROXDAc: Tyramine:Oxygen Oxidoreductase (Deaminating) (Flavin-Containing) (Cytosol) | H2O + O2 + Tyramine → (4-hydroxyphenyl)acetaldehyde + Hydrogen peroxide + Ammonium | cytosol | 1.4.3.21, 1.4.3.4, 1.4.9.2, 1.4.99.4 | ACINIS251_RS23425 | -

Genes: ACINIS251_RS16820, ACINIS251_RS06895, 903906.3.1399_23_6.peg, ACINIS251_RS11535, ACINIS251_RS23425, 903906.3.1419_21.peg, 903906.3.1588_21.peg, 903906.3.1883_21.peg, 903906.3.2440_21.peg, 903906.3.2506_21.peg, 903906.3.28_21.peg, 903906.3.316_16.peg, 903906.3.3530_20.peg, 903906.3.43_21.peg, 903906.3.531_21.peg